Path2Models BMID000000142577: One carbon pool by folate
Organism: Listeria monocytogenes SLCC2540
21 reactions and 12 genes.
The model assigns no subsystems; reactions are grouped by the KEGG pathway of their KEGG reaction, so a group may be only a fragment of its pathway. Arrows are two-way because the pipeline did not curate directions.

reaction | equation | compartment | EC | gene rule | PMID
MNXR5095_i: 5,10-Methylenetetrahydrofolate:dUMP C-methyltransferase | (6R)-5,10-methylenetetrahydrofolate + dUMP <=> dTMP + dihydrofolate(2-) | intracellular | 2.1.1.45 | LMOSLCC2540_1956 | -
MNXR14705_i: 5,6,7,8-tetrahydrofolate:NAD+ oxidoreductase | H(+) + NADH(2-) + dihydrofolate(2-) <=> (6S)-5,6,7,8-tetrahydrofolate + NAD(+) | intracellular | 1.5.1.3 | LMOSLCC2540_1955 | -
MNXR14999_i: dihydrofolate:NAD+ oxidoreductase | H(+) + NADH(2-) + folate <=> dihydrofolate(2-) + NAD(+) | intracellular | 1.5.1.3 | LMOSLCC2540_1955 | -
MNXR1561_i: 5,6,7,8-tetrahydrofolate:NADP+ oxidoreductase | H(+) + dihydrofolate(2-) + NADPH <=> NADP(+) + (6S)-5,6,7,8-tetrahydrofolate | intracellular | 1.5.1.3 | LMOSLCC2540_1955 | -
MNXR2269_i: dihydrofolate:NADP+ oxidoreductase | H(+) + NADPH + folate <=> dihydrofolate(2-) + NADP(+) | intracellular | 1.5.1.3 | LMOSLCC2540_1955 | -
MNXR3642_i: 5,10-methylenetetrahydrofolate:NADP+ oxidoreductase | (6R)-5,10-methylenetetrahydrofolate + NADP(+) <=> (6R)-5,10-methenyltetrahydrofolate + NADPH | intracellular | 1.5.1.5 | LMOSLCC2540_1410 | -
MNXR15637_i: R04326 | H2O + N(1)-(5-phospho-D-ribosyl)glycinamide(1-) + (6R)-5,10-methenyltetrahydrofolate <=> 2 H(+) + N(2)-formyl-N(1)-(5-phospho-D-ribosyl)glycinamide(2-) + (6S)-5,6,7,8-tetrahydrofolate | intracellular | 2.1.2.2 | LMOSLCC2540_1846 | -
MNXR2551_i: 10-Formyltetrahydrofolate:5'-phosphoribosylglycinamide formyltransferase | H(+) + N(2)-formyl-N(1)-(5-phospho-D-ribosyl)glycinamide(2-) + (6S)-5,6,7,8-tetrahydrofolate <=> 10-formyltetrahydrofolate(2-) + N(1)-(5-phospho-D-ribosyl)glycinamide(1-) | intracellular | 2.1.2.2 | LMOSLCC2540_1846 or LMOSLCC2540_1845 or LMOSLCC2540_1958 | -
MNXR588_i: 10-Formyltetrahydrofolate:5'-phosphoribosyl-5-amino-4-imidazolecarboxamide formyltransferase | 10-formyltetrahydrofolate(2-) + 5-amino-1-(5-phospho-D-ribosyl)imidazole-4-carboxamide(2-) <=> 5-formamido-1-(5-phospho-D-ribosyl)imidazole-4-carboxamide(2-) + (6S)-5,6,7,8-tetrahydrofolate | intracellular | 2.1.2.3 | LMOSLCC2540_1845 or LMOSLCC2540_1846 or LMOSLCC2540_1958 | -
MNXR2619_i: 5,10-Methylenetetrahydrofolate:glycine hydroxymethyltransferase | (6R)-5,10-methylenetetrahydrofolate + H2O + glycine <=> L-serine + (6S)-5,6,7,8-tetrahydrofolate | intracellular | 2.1.2.1 | LMOSLCC2540_2572 or LMOSLCC2540_1398 | -
MNXR55550_i: S-aminomethyldihydrolipoylprotein:(6S)-tetrahydrofolate aminomethyltransferase (ammonia-forming) | NH4(+) + dihydrolipoylprotein + (6R)-5,10-methylenetetrahydrofolate <=> (6S)-5,6,7,8-tetrahydrofolate + S(8)-aminomethyldihydrolipoylprotein | intracellular | 2.1.2.10 | LMOSLCC2540_1398 or LMOSLCC2540_2572 | -
MNXR55425_i: 10-Formyltetrahydrofolate:L-methionyl-tRNA N-formyltransferase | (6S)-5,6,7,8-tetrahydrofolate + N-formylmethionyl-tRNA(fMet) <=> 10-formyltetrahydrofolate(2-) + Met-tRNA(Met) | intracellular | 2.1.2.9 | LMOSLCC2540_1905 | -
MNXR3641_i: 5,10-Methenyltetrahydrofolate 5-hydrolase (decyclizing) | H2O + (6R)-5,10-methenyltetrahydrofolate <=> H(+) + 10-formyltetrahydrofolate(2-) | intracellular | 3.5.4.9, 6.3.4.3 | LMOSLCC2540_1410 | -
MNXR2319_i: Formate:tetrahydrofolate ligase (ADP-forming) | ATP + formate + (6S)-5,6,7,8-tetrahydrofolate <=> 10-formyltetrahydrofolate(2-) + ADP + phosphate | intracellular | 3.5.4.9, 6.3.4.3 | LMOSLCC2540_1958 or LMOSLCC2540_1845 or LMOSLCC2540_1846 | -
MNXR14706_i: 5,6,7,8-tetrahydrofolate:NAD+ oxidoreductase | 2 H(+) + 2 NADH(2-) + folate <=> (6S)-5,6,7,8-tetrahydrofolate + 2 NAD(+) | intracellular | 1.5.1.3 | LMOSLCC2540_1955 | -
MNXR3643_i: 5,10-methylenetetrahydrofolate:NAD+ oxidoreductase | (6R)-5,10-methylenetetrahydrofolate + NAD(+) <=> NADH(2-) + (6R)-5,10-methenyltetrahydrofolate | intracellular | 1.5.1.15, 1.5.1.5 | LMOSLCC2540_1410 | -
MNXR55443_i: 5-Formyltetrahydrofolate cyclo-ligase (ADP-forming) | H(+) + ATP + 5-Formyltetrahydrofolate <=> H(+) + (6R)-5,10-methenyltetrahydrofolate + ADP + phosphate | intracellular | 6.3.3.2 | LMOSLCC2540_1386 | -
MNXR55428_i: S-Aminomethyldihydrolipoylprotein:(6S)-tetrahydrofolate aminomethyltransferase (ammonia-forming) | H2O + (6R)-5,10-methenyltetrahydrofolate <=> H(+) + 5-Formyltetrahydrofolate | intracellular | 2.1.2.10 | LMOSLCC2540_1398 | -
MNXR14707_i: 5,6,7,8-tetrahydrofolate:NADP+ oxidoreductase | 2 H(+) + 2 NADPH + folate <=> 2 NADP(+) + (6S)-5,6,7,8-tetrahydrofolate | intracellular | 1.5.1.3 | LMOSLCC2540_1955 | -
MNXR3495_i: 5-Methyltetrahydrofolate:L-homocysteine S-methyltransferase | L-methionine zwitterion + (6S)-5,6,7,8-tetrahydrofolate <=> homocysteine zwitterion + 5-methyltetrahydrofolate(2-) | intracellular | 2.1.1.13, 2.1.1.14 | LMOSLCC2540_1761 or LMOSLCC2540_1764 | -
MNXR14750_i: 5,10-Methylenetetrahydrofolate:D-alanine 2-hydroxymethyltransferase | D-alanine zwitterion + (6R)-5,10-methylenetetrahydrofolate + H2O <=> 2-methylserine zwitterion + (6S)-5,6,7,8-tetrahydrofolate | intracellular | 2.1.2.7 | LMOSLCC2540_1398 or LMOSLCC2540_2572 | -

Genes: LMOSLCC2540_1846, LMOSLCC2540_1845, LMOSLCC2540_1958, LMOSLCC2540_1956, LMOSLCC2540_2572, LMOSLCC2540_1398, LMOSLCC2540_1955, LMOSLCC2540_1410, LMOSLCC2540_1386, LMOSLCC2540_1905, LMOSLCC2540_1761, LMOSLCC2540_1764